blankName (saracardoso/Metabolic_Models): Fructose and mannose metabolism
Organism: Homo sapiens
17 reactions and 27 genes.

reaction | equation | compartment | EC | gene rule | PMID
MAR00454 | ATP + glyceraldehyde -> ADP + GAP + H+ | cytosol | 2.7.1.28 | - | 12125098 Closed in the default model.
MAR04315 | D-glucitol + NAD+ <-> fructose + H+ + NADH | cytosol | 1.1.1.14 | SORD | -
MAR04319 | ATP + fructose -> ADP + fructose-6-phosphate + H+ | cytosol | 2.7.1.1 | HKDC1 or HK1 or HK2 or HK3 | 16906315, 7061426, 7150652, 8717435 Closed in the default model.
MAR04297 | ATP + fructose-6-phosphate -> ADP + fructose-2,6-bisphosphate + H+ | cytosol | 2.7.1.105 | PFKFB4 or PFKFB2 or PFKFB1 or PFKFB3 | 7506254, 7688733 Closed in the default model.
MAR04706 | fructose-2,6-bisphosphate + H2O -> fructose-6-phosphate + Pi | cytosol | 3.1.3.46, 3.1.3.11 | TIGAR or DLX4 or PFKFB4 or PFKFB2 or PFKFB1 or PFKFB3 | 11245921, 12379646, 15170386, 15581487, 16316985, 2837207 Closed in the default model.
MAR04383 | fructose-6-phosphate <-> mannose-6-phosphate | cytosol | 5.3.1.8 | MPI | 10571009, 12231825, 15033941, 2085314, 7702210, 8381960
MAR04385 | mannose-6-phosphate -> mannose-1-phosphate | cytosol | 5.4.2.8 | POLR3H or PMM1 or PMM2 | 10593562, 12889654, 15361947
MAR04386 | GDP + H+ + mannose-1-phosphate -> GDP-mannose + Pi | cytosol | 2.7.7.22, 2.7.7.13 | GMPPA or RNF123 or GMPPB or AMIGO3 | 13876695
MAR04399 | GDP-mannose -> GDP-4-dehydro-6-deoxy-D-mannose + H2O | cytosol | 4.2.1.47 | GMDS | 9893952
MAR04400 | GDP-4-dehydro-6-deoxy-D-mannose + H+ + NADH -> GDP-L-fucose + NAD+ | cytosol | 1.1.1.271 | GFUS | 10410995, 2428310, 9603974
MAR04401 | GDP-L-fucose + PPi <-> GTP + H+ + L-fucose-1-phosphate | cytosol | 2.7.7.30 | TNNI3K or FPGT or FPGT-TNNI3K | 5646162, 6251080
MAR04402 | 6-deoxy-L-galactose + ATP <-> ADP + H+ + L-fucose-1-phosphate | cytosol | 2.7.1.52 | FCSK | 12056818, 12413479
MAR08768 | GDP-4-dehydro-6-deoxy-D-mannose + H+ + NADPH -> GDP-L-fucose + NADP+ | cytosol | 1.1.1.271 | GFUS | -
MAR04387 | GTP + H+ + mannose-1-phosphate -> GDP-mannose + PPi | cytosol | 2.7.7.13 | GMPPA or GMPPB or AMIGO3 | 10025667, 8549746, 9451026 Closed in the default model.
MAR04316 | D-glucitol + NADP+ <-> glucose + H+ + NADPH | cytosol | 1.1.1.21 | AKR1B1 or AKR1B10 | -
MAR04490 | ATP + mannose -> ADP + H+ + mannose-6-phosphate | cytosol | 2.7.1.1 | HKDC1 or HK1 or HK2 or HK3 | 16906315, 7061426, 7150652, 8717435 Closed in the default model.
MAR02779: Aldehyde Reductase | D-glucitol + NAD+ -> glucose + H+ + NADH | cytosol | 1.1.1.21 | - | 9537432 Closed in the default model.